AGORA2 Helicobacter pylori SJM180: Cholesterol metabolism
Organism: Helicobacter pylori SJM180
4 reactions and 3 genes.
Reactions are grouped by the subsystem they have in other AGORA2 strains.

1. Dimethylallyltranstransferase, EC 2.5.1.1
   Dimethylallyl diphosphate + Isopentenyl diphosphate -> Geranyl diphosphate + Diphosphate  (cytoplasm)
   Genes: unknown genes and HPSJM_RS04535 and unknown gene

2. Geranyltranstransferase, EC 2.5.1.10
   Geranyl diphosphate + Isopentenyl diphosphate -> Farnesyl diphosphate + Diphosphate  (cytoplasm)
   Genes: unknown genes and HPSJM_RS04535) or HPSJM_RS04535

3. Farnesyltranstransferase (Trans, Trans, Cis-Geranylgeranyl Diphosphate-Generating), EC 2.5.1.-
   Farnesyl diphosphate + Isopentenyl diphosphate -> Diphosphate + trans,trans,cis-Geranylgeranyl diphosphate  (cytoplasm)
   Genes: HPSJM_RS05900

4. Squalene epoxidase (nad[c])
   H+ + NADH + O2 + squalene -> (S)-2,3-epoxysqualene + H2O + NAD+  (cytoplasm)
   Genes: WP_000494620.1

Genes: HPSJM_RS04535, HPSJM_RS05900, WP_000494620.1